Inorganic Ion Transport and Metabolism in an organism or community that the file does not name
Subsystem of SRR9220590.asm1 (Gibbons-Lab/2021_microbiome_course_data), a genome-scale metabolic model of an organism or community that the file does not name. It holds 44 reactions and 47 genes.
The model file names no subsystems; reactions are grouped by the subsystem or pathway that their identifiers have in BiGG, VMH, KEGG or MetaCyc, so a group may be only a fragment of its pathway.

1. Calcium / sodium antiporter (1:1)
   Calcium [cytosol] + Sodium [periplasm] ⇌ Calcium [periplasm] + Sodium [cytosol]
   Genes: k141_58_293
   Rhea 29255, 29256; MetaNetX MNXR96460

2. Copper (Cu+2) ABC transporter (periplasm), EC 3.6.3.4
   ATP [cytosol] + Copper [cytosol] + H2O [cytosol] → ADP [cytosol] + Copper [periplasm] + H+ [cytosol] + Phosphate [cytosol]
   Genes: k141_45_3 or k141_45_9 or k141_47_13 or k141_47_16
   Rhea 10376, 10377; MetaNetX MNXR96950

3. Iron (II) transport via ABC system (periplasm)
   ATP [cytosol] + Fe2+ [periplasm] + H2O [cytosol] → ADP [cytosol] + Fe2+ [cytosol] + H+ [cytosol] + Phosphate [cytosol]
   Genes: k141_21_9 or k141_33_8 or k141_47_6 or k141_80_68
   MetaNetX MNXR99504

4. Iron (II) transport in via proton symport (periplasm)
   Fe2+ [periplasm] + H+ [periplasm] → Fe2+ [cytosol] + H+ [cytosol]
   Genes: k141_4_251
   Rhea 29579, 29580; MetaNetX MNXR99501

5. Iron transport from ferric-dicitrate via ABC system (periplasm)
   ATP [cytosol] + Fe(III)dicitrate [periplasm] + H2O [cytosol] → ADP [cytosol] + 2 Citrate [cytosol] + Iron (Fe3+) [cytosol] + H+ [cytosol] + Phosphate [cytosol]
   Genes: k141_42_59 or (k141_42_59 and k141_42_60) or (k141_42_60 and k141_47_10)
   MetaNetX MNXR99508

6. Enterochelin transport (secretion periplasm)
   Enterochelin [periplasm] + H+ [periplasm] → Enterochelin [extracellular space] + H+ [cytosol]
   MetaNetX MNXR99548

7. Ferroxidase, EC 1.16.3.1
   4 Fe2+ + 4 H+ + O2 → 4 Iron (Fe3+) + 2 H2O  (periplasm)
   Rhea 11148, 11149; KEGG R00078; MetaNetX MNXR99561

8. Iron (III) transport via ABC system (periplasm to cytoplasm), EC 3.6.3.30
   ATP [cytosol] + Iron (Fe3+) [periplasm] + H2O [cytosol] → ADP [cytosol] + Iron (Fe3+) [cytosol] + H+ [cytosol] + Phosphate [cytosol]
   Genes: k141_86_14 or (k141_103_47 and k141_86_14)
   Rhea 12332, 12333; MetaNetX MNXR99525

9. Hydrogen sulfide oxidation
   Hydrogen sulfide + 2 O2 → 2 H+ + Sulfate  (cytosol)
   Genes: none (spontaneous)
   MetaNetX MNXR100493

10. Mercury (Hg+2) ABC transporter (periplasm)
   ATP [cytosol] + H2O [cytosol] + Mercury charged 2 [cytosol] → ADP [cytosol] + H+ [cytosol] + Mercury charged 2 [periplasm] + Phosphate [cytosol]
   Genes: k141_45_9 or k141_47_16
   MetaNetX MNXR100623

11. Magnesium (+2) transport in via diffusion
   Magnesium [periplasm] → Magnesium [cytosol]
   Genes: k141_67_170
   Rhea 29827, 29828; MetaNetX MNXR101507

12. Magnesium (Mg+2) ABC transporter (ubtake, periplasm), EC 3.6.3.2
   ATP [cytosol] + H2O [cytosol] + Magnesium [periplasm] → ADP [cytosol] + H+ [cytosol] + Magnesium [cytosol] + Phosphate [cytosol]
   Genes: k141_31_55 or k141_64_1 or k141_67_170 or k141_80_56
   Rhea 10260, 10261; MetaNetX MNXR101505

13. Manganese Mn2 transport via ABC system periplasm, EC 3.6.3.35
   ATP [cytosol] + H2O [cytosol] + Manganese [periplasm] → ADP [cytosol] + H+ [cytosol] + Manganese [cytosol] + Phosphate [cytosol]
   Genes: k141_25_3 or k141_33_8 or k141_42_122 or k141_58_156
   Rhea 17365, 17366; MetaNetX MNXR101680

14. Sodium transport out via proton antiport (cytoplasm to periplasm)
   H+ [periplasm] + Sodium [cytosol] → H+ [cytosol] + Sodium [periplasm]
   Genes: k141_67_130
   Rhea 29419, 29420; MetaNetX MNXR101803

15. Ammonia reversible transport (periplasm)
   Ammonium [periplasm] ⇌ Ammonium [cytosol]
   Genes: k141_15_17 (can also be spontaneous)
   Rhea 28747, 28748; MetaNetX MNXR101950

16. Nitrite transport in via proton symport, reversible (periplasm)
   H+ [periplasm] + Nitrite [periplasm] → H+ [cytosol] + Nitrite [cytosol]
   Genes: k141_86_30
   MetaNetX MNXR101984

17. O2 transport via diffusion (periplasm)
   O2 [periplasm] ⇌ O2 [cytosol]
   Genes: none (spontaneous)
   MetaNetX MNXR102090

18. Phosphate export via facillated diffusion (periplasm)
   Phosphate [cytosol] → Phosphate [periplasm]
   Genes: k141_80_88

19. Phosphate transport via ABC system (uptake, periplasm), EC 3.6.3.27
   ATP [cytosol] + H2O [cytosol] + Phosphate [periplasm] → ADP [cytosol] + H+ [cytosol] + 2 Phosphate [cytosol]
   Genes: (k141_80_101 and k141_80_103) or (k141_80_101 and k141_80_102 and k141_80_103)
   Rhea 24440, 24441; MetaNetX MNXR102870

20. Salmochelin S4 Fe III transport via ABC system periplasm
   ATP [cytosol] + H2O [cytosol] + Salmochelin-S4-Fe-III [periplasm] → ADP [cytosol] + H+ [cytosol] + Phosphate [cytosol] + Salmochelin-S4-Fe-III [cytosol]
   Genes: k141_42_59 or (k141_42_59 and k141_42_60)
   MetaNetX MNXR104256

21. Salmochelin S4 Fe III reduction Fe III unloading
   Flavin adenine dinucleotide reduced + 2 Salmochelin-S4-Fe-III → Flavin adenine dinucleotide oxidized + 2 Fe2+ + 4 H+ + 2 Salmochelin-S4  (cytosol)
   MetaNetX MNXR104253

22. Salmochelin S4 transport secretion periplasm
   H+ [periplasm] + Salmochelin-S4 [periplasm] → H+ [cytosol] + Salmochelin-S4 [extracellular space]
   MetaNetX MNXR104261

23. Selenite transport via diffusion, cytosol
   Selenite [extracellular space] ⇌ Selenite [cytosol]
   Rhea 34891, 34892; MetaNetX MNXR104325

24. Selenatenate transport via ABC system (periplasm)
   ATP [cytosol] + H2O [cytosol] + Selenate [periplasm] → ADP [cytosol] + H+ [cytosol] + Phosphate [cytosol] + Selenate [cytosol]
   Genes: k141_62_28 or (k141_39_179 and k141_86_15) or (k141_62_28 and k141_86_15)

25. Selenate reductase
   Menaquinol 8 + Selenate → H2O + Menaquinone 8 + Selenite  (cytosol)
   Genes: k141_67_10 or k141_67_6
   Rhea 34939, 34940; MetaNetX MNXR104323

26. Selenate transport via proton symport (periplasm)
   2 H+ [periplasm] + Selenate [periplasm] → 2 H+ [cytosol] + Selenate [cytosol]
   Genes: k141_39_179 or (k141_39_179 and k141_86_15)
   MetaNetX MNXR104328

27. Selenite ABC transporter (periplasm)
   ATP [cytosol] + H2O [cytosol] + Selenite [periplasm] → ADP [cytosol] + H+ [cytosol] + Phosphate [cytosol] + Selenite [cytosol]
   Genes: k141_39_179 and k141_86_15

28. Selenite transport via proton symport (periplasm)
   H+ [periplasm] + Selenite [periplasm] → H+ [cytosol] + Selenite [cytosol]
   Genes: k141_39_179 or (k141_39_179 and k141_86_15)
   MetaNetX MNXR104445

29. Sulfate transport in via proton symport (periplasm to cytoplasm)
   H+ [periplasm] + Sulfate [periplasm] → H+ [cytosol] + Sulfate [cytosol]
   Genes: k141_18_47 or k141_86_68
   Rhea 28574, 28575; MetaNetX MNXR104466

30. Sulfate transport via ABC system (periplasm), EC 3.6.3.25
   ATP [cytosol] + H2O [cytosol] + Sulfate [periplasm] → ADP [cytosol] + H+ [cytosol] + Phosphate [cytosol] + Sulfate [cytosol]
   Genes: k141_39_179 or k141_39_96 or k141_62_28 or k141_86_15 or (k141_39_179 and k141_86_15) or (k141_62_28 and k141_86_15)
   Rhea 10192, 10193; MetaNetX MNXR104655

31. Thiosulfate transport via ABC system (periplasm), EC 3.6.3.25
   ATP [cytosol] + H2O [cytosol] + Thiosulfate [periplasm] → ADP [cytosol] + H+ [cytosol] + Phosphate [cytosol] + Thiosulfate [cytosol]
   Genes: k141_39_179 or k141_39_96 or (k141_39_179 and k141_86_15) or (k141_62_28 and k141_86_15)
   Rhea 29871, 29872; MetaNetX MNXR104964

32. Cadmium (Cd+2) ABC transporter (periplasm), EC 3.6.3.3, 3.6.3.46
   ATP [cytosol] + Cadmium [cytosol] + H2O [cytosol] → ADP [cytosol] + Cadmium [periplasm] + H+ [cytosol] + Phosphate [cytosol]
   Genes: k141_45_9 or k141_47_16
   Rhea 12132, 12133; MetaNetX MNXR96495

33. Cadmium (+2) transport in via permease (no H+)
   Cadmium [periplasm] → Cadmium [cytosol]
   Rhea 28707, 28708; MetaNetX MNXR96499

34. Chloride transport out via proton antiport (2:1) (periplasm)
   2 Chloride [cytosol] + H+ [periplasm] → 2 Chloride [periplasm] + H+ [cytosol]
   Genes: k141_80_5
   Rhea 29567, 29568; MetaNetX MNXR96796

35. Chloride ion transport in via diffusion (periplasm)
   Chloride [periplasm] → Chloride [cytosol]

36. Cobalt (Co+2) ABC transporter (periplasm)
   ATP [cytosol] + Co2+ [cytosol] + H2O [cytosol] → ADP [cytosol] + Co2+ [periplasm] + H+ [cytosol] + Phosphate [cytosol]
   Genes: k141_45_9 or k141_47_16 or (k141_47_10 and k141_4_139 and k141_4_141 and k141_68_119)
   Rhea 32779, 32780; MetaNetX MNXR96819

37. Cobalt II transport via ABC system periplasm I
   ATP [cytosol] + Co2+ [periplasm] + H2O [cytosol] → ADP [cytosol] + Co2+ [cytosol] + H+ [cytosol] + Phosphate [cytosol]
   Genes: k141_68_119 or (k141_47_10 and k141_4_139 and k141_4_141 and k141_68_119)
   Rhea 32779, 32780; MetaNetX MNXR96862

38. Potassium ABC transporter (periplasm), EC 3.6.3.10, 3.6.3.12
   ATP [cytosol] + H2O [cytosol] + Potassium [periplasm] → ADP [cytosol] + H+ [cytosol] + Potassium [cytosol] + Phosphate [cytosol]
   Genes: k141_100_12
   Rhea 16777, 16778; MetaNetX MNXR100657

39. Potassium transport out via proton antiport (periplasm)
   H+ [periplasm] + Potassium [cytosol] → H+ [cytosol] + Potassium [periplasm]
   Genes: k141_67_130
   Rhea 29467, 29468; MetaNetX MNXR100939

40. Potassium transport in via proton symport (periplasm)
   H+ [periplasm] + Potassium [periplasm] → H+ [cytosol] + Potassium [cytosol]
   Genes: k141_42_55 or (k141_100_15 and k141_80_60) or (k141_42_54 and k141_42_55)
   Rhea 28490, 28491; MetaNetX MNXR100951

41. Nickle (Ni+2) ABC transporter (periplasm), EC 3.6.3.24
   ATP [cytosol] + H2O [cytosol] + Nickel [cytosol] → ADP [cytosol] + H+ [cytosol] + Nickel [periplasm] + Phosphate [cytosol]
   Genes: k141_45_9 or k141_47_10 or k141_47_16
   Rhea 15557, 15558; MetaNetX MNXR101955

42. Nickel transport via ABC system (uptake, periplasm), EC 3.6.3.24
   ATP [cytosol] + H2O [cytosol] + Nickel [periplasm] → ADP [cytosol] + H+ [cytosol] + Nickel [cytosol] + Phosphate [cytosol]
   Genes: k141_31_55 or k141_47_10 or k141_68_118 or k141_80_56 or (k141_47_10 and k141_4_139 and k141_4_141 and k141_68_119)
   Rhea 15557, 15558; MetaNetX MNXR101959

43. Zinc (Zn+2) ABC transporter, efflux (periplasm), EC 3.6.3.5
   ATP [cytosol] + H2O [cytosol] + Zinc [cytosol] → ADP [cytosol] + H+ [cytosol] + Phosphate [cytosol] + Zinc [periplasm]
   Genes: k141_45_3 or k141_45_9 or k141_47_16
   Rhea 20621, 20622; MetaNetX MNXR105277

44. Zinc (Zn+2) transport via ABC system (periplasm), EC 3.6.3.5
   ATP [cytosol] + H2O [cytosol] + Zinc [periplasm] → ADP [cytosol] + H+ [cytosol] + Phosphate [cytosol] + Zinc [cytosol]
   Genes: k141_103_47 or k141_25_3 or k141_42_122
   Rhea 29795, 29796; MetaNetX MNXR105281